Reactions with no subsystem in an organism or community that the file does not name
Subsystem of SRR9220367.asm1 (Gibbons-Lab/2021_microbiome_course_data), a genome-scale metabolic model of an organism or community that the file does not name. It holds 46 reactions and 29 genes.

- NADH + Phenylacetaldehyde ⇌ NAD+ + Phenylethyl alcohol in the cytosol. Aryl alcohol dehydrogenase, encoded by k141_9_380.
- N6 Acetyl LL 2 6 diaminoheptanedioate + H2O + H+ → LL-2,6-Diaminoheptanedioate + Acetate in the cytosol. Acetyl diaminopimelate deacetylase, encoded by k141_17_20.
- O Acetyl L homoserine + L-Cysteine ⇌ Acetate + L-Cystathionine + H+ in the cytosol. Metb1 (rev), encoded by k141_9_40.
- 5-amino-1-(5-phospho-D-ribosyl)imidazole + S-Adenosyl-L-methionine → 4-Amino-2-methyl-5-phosphomethylpyrimidine + Carbon monoxide + 5'-Deoxyadenosine + Formate + H+ + L-Methionine in the cytosol. Phosphomethylpyrimidine synthase, encoded by k141_9_338.
- 4-Amino-2-methyl-5-phosphomethylpyrimidine + ATP → 2-Methyl-4-amino-5-hydroxymethylpyrimidine diphosphate + ADP + H+ in the cytosol. 4-amino-5-hydroxymethyl-2-methylpyrimidine 5-phosphotransferase (ATP), no gene assigned.
- 0.000223 10-Formyltetrahydrofolate + 0.513689 L-Alanine + 0.000223 S-Adenosyl-L-methionine + 0.295792 L-Arginine + 0.241055 L-Asparagine + 0.241055 L-Aspartate + 54.1248 ATP + 0.005205 Calcium + 0.005205 Chloride + 0.000576 CoA + 0.0001 Co2+ + 0.133508 CTP + 0.000709 Copper + 0.09158 L-Cysteine + 0.026166 DATP + 0.027017 DCTP + 0.027017 DGTP + 0.026166 DTTP + 0.000223 FAD + 0.006715 Fe2+ + 0.007808 Iron (Fe3+) + 0.26316 L-Glutamine + 0.26316 L-Glutamate + 0.612638 Glycine + 0.215096 GTP + 48.6015 H2O + 0.094738 L-Histidine + 0.290529 L-Isoleucine + 0.195193 Potassium + 0.450531 L-Leucine + 0.343161 L-Lysine + 0.153686 L-Methionine + 0.008675 Magnesium + 0.000223 5,10-Methylenetetrahydrofolate + 0.000691 Manganese + 0.0001 Menaquinol 8 + 0.001831 NAD+ + 0.000447 NADP+ + 0.185265 L-Phenylalanine + 0.221055 L-Proline + 0.000223 Pyridoxal 5'-phosphate + 0.000223 Riboflavin C17H20N4O6 + 0.215792 L-Serine + 0.004338 Sulfate + 0.000223 5,6,7,8-Tetrahydrofolate + 0.000223 Thiamine diphosphate + 0.253687 L-Threonine + 0.056843 L-Tryptophan + 0.137896 L-Tyrosine + 0.1 Undecaprenyl-diphospho-N-acetylmuramoyl-(N-acetylglucosamine)-L-ala-D-glu-meso-2,6-diaminopimeloyl-D-ala-D-ala + 0.144104 UTP + 0.423162 L-Valine + 0.000341 Zinc → 53.95 ADP + 53.95 H+ + 53.9457 Phosphate + 0.773903 Diphosphate in the cytosol. Biomass reaction, no gene assigned.
- 5-amino-1-(5-phospho-D-ribosyl)imidazole + ATP + CO2 + H2O → 5-Carboxyamino-1-(5-phospho-D-ribosyl)imidazole + ADP + 2 H+ + Phosphate in the cytosol. Phosphoribosylaminoimidazole carboxylase, encoded by k141_9_52.
- 5-Carboxyamino-1-(5-phospho-D-ribosyl)imidazole → 5-amino-1-(5-phospho-D-ribosyl)imidazole-4-carboxylate in the cytosol. Phosphoribosylaminoimidazole carboxymutase, encoded by k141_9_51.
- Chorismate + Ammonia → Anthranilate + H2O + Pyruvate in the cytosol. Anthranilate synthase (NH3), encoded by k141_15_5 and k141_9_460.
- 2 H+ + Pyruvate + Thiamine diphosphate → 2-(alpha-Hydroxyethyl)thiamine diphosphate + CO2 in the cytosol. Pyruvate acetaldehydetransferase (decarboxylating), encoded by k141_15_204 and k141_15_205.
- 2-(alpha-Hydroxyethyl)thiamine diphosphate + 2-Oxobutanoate → (S)-2-Aceto-2-hydroxybutanoate + H+ + Thiamine diphosphate in the cytosol. 2-aceto-2-hydroxybutanoate synthase, encoded by k141_15_204 and k141_15_205.
- 2-(alpha-Hydroxyethyl)thiamine diphosphate ⇌ Acetaldehyde + Thiamine diphosphate in the cytosol. PDC, no gene assigned.
- 2-(alpha-Hydroxyethyl)thiamine diphosphate + Pyruvate → (S)-2-Acetolactate + H+ + Thiamine diphosphate in the cytosol. Acetolactate synthase, encoded by k141_15_204 and k141_15_205.
- L-Asparagine + H2O → L-Aspartate + H+ + Ammonia in the cytosol. L-asparaginase, encoded by k141_17_211.
- ATP + Ammonia + UTP → ADP + CTP + H+ + Phosphate in the cytosol. CTP synthase (NH3), encoded by k141_9_273.
- L-Cysteine + H+ + NADPH → L-Alanine + Hydrogen sulfide + NADP+ in the cytosol. Cysteine lyase (nadph), encoded by k141_9_278. MetaNetX MNXR97005.
- 2 5 Diamino 6 hydroxy 4 5 phosphoribosylamino pyrimidine + H2O → 5-Amino-6-(5'-phosphoribosylamino)uracil + Ammonia in the cytosol. Diaminohydroxyphosphoribosylaminopyrimidine deaminase, encoded by k141_15_415.
- N2-Formyl-N1-(5-phospho-D-ribosyl)glycinamide + 2 H+ + 5,6,7,8-Tetrahydrofolate → N1-(5-Phospho-D-ribosyl)glycinamide + H2O + 5,10-Methenyltetrahydrofolate in the cytosol. FGFT, encoded by k141_9_68.
- Flavodoxin (oxidized) - obsolete + H+ + NADPH → Flavodoxin (reduced) - obsolete + NADP+ in the cytosol. Flavodoxin reductase (NADPH) (EC 1.19.1.1), no gene assigned. KEGG R11485; MetaNetX MNXR99598.
- D-Galactose ⇌ Alpha D galactose in the cytosol. Aldose 1 epimerase, no gene assigned.
- Alpha D galactose + ATP → ADP + Alpha-D-Galactose 1-phosphate + H+ in the cytosol. Galactokinase, encoded by k141_2_20.
- ATP + L-Glutamate + Ammonia → ADP + L-Glutamine + Phosphate in the cytosol. Glutamine synthetase, encoded by k141_9_529.
- ATP + L-Glutamate + TRNA (Glu) → AMP + L-Glutamyl-tRNA(Glu) + Diphosphate in the cytosol. Glutamyl tRNA synthetase, encoded by k141_15_164.
- Glycine + H2O + O2 → Glyoxylate + Hydrogen peroxide + H+ + Ammonia in the cytosol. Glycine oxidase, encoded by k141_15_58.
- Glutaredoxin (oxidized) + 2 Reduced glutathione → Glutaredoxin (reduced) + Oxidized glutathione in the cytosol. Glutaredoxin reductase (EC 1.8.4.2), no gene assigned. MetaNetX MNXR100431.
- H+ + Bicarbonate ⇌ Carbonic acid in the cytosol. Carboxylic acid dissociation, spontaneous (no gene). MetaNetX MNXR138494.
- L-Histidinol + NAD+ → 2 H+ + L-Histidinal + NADH in the cytosol. Histidinol dehydrogenase, encoded by k141_17_161.
- H2O + L-Histidinal + NAD+ → H+ + L-Histidine + NADH in the cytosol. Histidinal dehydrogenase, encoded by k141_17_161.
- H2O + 4 Porphobilinogen → 4 H+ + Hydroxymethylbilane + 4 Ammonia in the cytosol. Hydroxymethylbilane synthase, no gene assigned.
- 2-C-methyl-D-erythritol 2,4-cyclodiphosphate + 2 Reduced ferredoxin + H+ → 2 Oxidized ferredoxin + 1-hydroxy-2-methyl-2-(E)-butenyl 4-diphosphate + H2O in the cytosol. 2C-methyl-D-erythritol 2,4 cyclodiphosphate dehydratase (FRDX), encoded by k141_17_196.
- Hydrogen peroxide + H+ + NADH → 2 H2O + NAD+ in the cytosol. NADH peroxidase (EC 1.11.1.1), encoded by k141_5_31 or (k141_5_30 and k141_5_31). Rhea 18509, 18510; KEGG R00090; MetaNetX MNXR101879.
- Farnesyl diphosphate + 4 Isopentenyl diphosphate → All-trans-Heptaprenyl diphosphate + 4 Diphosphate in the cytosol. Prenyl transferase, encoded by k141_17_49.
- L-Threonine → 2-Oxobutanoate + H+ + Ammonia in the cytosol. L-threonine deaminase, encoded by k141_13_4.
- C'-(3-Indolyl)-glycerol 3-phosphate → Glyceraldehyde 3-phosphate + Indole in the cytosol. Tryptophan synthase, encoded by k141_9_458 and k141_9_459.
- Indole + L-Serine ⇌ H2O + L-Tryptophan in the cytosol. Tryptophan synthase, encoded by k141_9_458 and k141_9_459.
- Indolepyruvate + L-Phenylalanine ⇌ Phenylpyruvate + L-Tryptophan in the cytosol. Aromatic amino acid aminotransferase phenylalanine, encoded by k141_5_19.
- 4-Methyl-2-oxopentanoate + L-Phenylalanine ⇌ L-Leucine + Phenylpyruvate in the cytosol. Aromatic amino acid aminotransferase phenylalanine, encoded by k141_5_19.
- 4-Methyl-2-oxopentanoate + L-Tryptophan ⇌ Indolepyruvate + L-Leucine in the cytosol. Aromatic amino acid aminotransferase tryptophan, encoded by k141_5_19.
- (S)-3-Methyl-2-oxopentanoate + L-Tryptophan ⇌ L-Isoleucine + Indolepyruvate in the cytosol. Aromatic amino acid aminotransferase tryptophan, encoded by k141_5_19.
- (S)-3-Methyl-2-oxopentanoate + L-Phenylalanine ⇌ L-Isoleucine + Phenylpyruvate in the cytosol. Aromatic amino acid aminotransferase phenylalanine, encoded by k141_5_19.
- (S)-3-Methyl-2-oxopentanoate + L-Tyrosine ⇌ 3-(4-Hydroxyphenyl)pyruvate + L-Isoleucine in the cytosol. Aromatic amino acid aminotransferase tyrosine, encoded by k141_5_19.
- 4-Methyl-2-oxopentanoate + L-Tyrosine ⇌ 3-(4-Hydroxyphenyl)pyruvate + L-Leucine in the cytosol. Aromatic amino acid aminotransferase tyrosine, encoded by k141_5_19.
- Phenylpyruvate + L-Tyrosine ⇌ 3-(4-Hydroxyphenyl)pyruvate + L-Phenylalanine in the cytosol. Aromatic amino acid aminotransferase tyrosine, encoded by k141_5_19.
- Indolepyruvate + L-Tyrosine ⇌ 3-(4-Hydroxyphenyl)pyruvate + L-Tryptophan in the cytosol. Aromatic amino acid aminotransferase tyrosine, encoded by k141_5_19.
- O2 + L-Phenylalanine → CO2 + H2O + 2 Phenylacetamide in the cytosol. L-phenylalanine oxidoreductase (decarboxylating), no gene assigned.
- H2O + 2 Phenylacetamide → H+ + Ammonia + Phenylacetic acid in the cytosol. Amidase, encoded by k141_11_51.